One subsystem of Path2Models BMID000000141494, a genome-scale metabolic model of Geobacillus thermodenitrificans (strain NG80-2): 15 reactions and 21 genes.
The model assigns no subsystems; reactions are grouped by the KEGG pathway of their KEGG reaction, so a group may be only a fragment of its pathway. Arrows are two-way because the pipeline did not curate directions.

reaction | equation | compartment | EC | gene rule | PMID
O3-acetyl-L-serine:hydrogen-sulfide 2-amino-2-carboxyethyltransferase | acetate + L-cysteine zwitterion <=> O-acetyl-L-serine zwitterion + hydrogen sulfide | intracellular | 2.5.1.47, 2.5.1.49, 2.5.1.65, 4.2.99.8 | GTNG_0065 or GTNG_1373 or GTNG_2474 or MetaCyc_GIXT_77_MONOMER or MetaCyc_GIXT_1445_MONOMER | -
acetyl-CoA:L-serine O-acetyltransferase | CoA + O-acetyl-L-serine zwitterion <=> acetyl-CoA(4-) + L-serine | intracellular | 2.3.1.30 | GTNG_0084 or MetaCyc_GIXT_108_MONOMER | -
O4-succinyl-L-homoserine:hydrogen sulfide S-(3-amino-3-carboxypropyl)transferase | O-succinyl-L-homoserinate(1-) + hydrogen sulfide <=> homocysteine zwitterion + succinate(2-) | intracellular | 2.5.1.-, 2.5.1.48, 4.2.99.9 | GTNG_0745 or GTNG_2270 | -
hydrogen-sulfide:NADP+ oxidoreductase | 3 H2O + 3 NADP(+) + hydrogen sulfide <=> 3 H(+) + 3 NADPH + HSO(3)(-) | intracellular | 1.8.1.2, 1.8.2.2 | GTNG_1269 or GTNG_1270 or MetaCyc_GIXT_1341_MONOMER or MetaCyc_GIXT_1342_MONOMER | -
adenosine 3',5'-bisphosphate,sulfite:oxidized-thioredoxin oxidoreductase (3'-phosphoadenosine-5'-phosphosulfate -forming) | H(+) + thioredoxin disulfide + adenosine 3',5'-bisphosphate + HSO(3)(-) <=> thioredoxin + 3'-phosphoadenosine-5'-phosphosulfate | intracellular | 1.8.4.8 | GTNG_0389 or MetaCyc_GIXT_1341_MONOMER or MetaCyc_GIXT_1342_MONOMER | -
ATP:adenylylsulfate 3'-phosphotransferase | H(+) + 3'-phosphoadenosine-5'-phosphosulfate + ADP <=> adenosine 5'-phosphosulfate + ATP | intracellular | 2.7.1.25 | GTNG_0386 or MetaCyc_GIXT_434_MONOMER | -
ATP:sulfate adenylyltransferase | H(+) + ATP + sulfate <=> diphosphate(3-) + adenosine 5'-phosphosulfate | intracellular | 2.7.7.4 | GTNG_0387 or MetaCyc_GIXT_435_MONOMER | -
3'-Phospho-5'-adenylyl sulfate 3'-phosphohydrolase | H2O + 3'-phosphoadenosine-5'-phosphosulfate <=> adenosine 5'-phosphosulfate + phosphate | intracellular | 3.1.3.7 | GTNG_0386 | -
ADP:sulfate adenylyltransferase | H(+) + sulfate + ADP <=> adenosine 5'-phosphosulfate + phosphate | intracellular | 2.7.7.5 | GTNG_0387 | -
Adenylylsulfate sulfohydrolase | H2O + adenosine 5'-phosphosulfate <=> 2 H(+) + AMP + sulfate | intracellular | 3.6.2.1 | GTNG_0387 | -
Hydrogen-sulfide:ferredoxin oxidoreductase | 8 H(+) + 3 reduced ferredoxin + HSO(3)(-) <=> 3 oxidized ferredoxin + 3 H2O + hydrogen sulfide | intracellular | 1.8.7.1 | GTNG_1269 or GTNG_1270 or MetaCyc_GIXT_1341_MONOMER or MetaCyc_GIXT_1342_MONOMER | -
hydrogen-sulfide:acceptor oxidoreductase | 3 H2O + hydrogen sulfide + an oxidized electron acceptor <=> 6 H(+) + AH2 + HSO(3)(-) | intracellular | 1.8.99.1 | GTNG_1269 or GTNG_1270 or MetaCyc_GIXT_1341_MONOMER or MetaCyc_GIXT_1342_MONOMER | -
alkanesulfonate, reduced-FMN:oxygen oxidoreductase | 2 H(+) + H2O + aldehyde + flavin mononucleotide + HSO(3)(-) <=> FMNH2 + dioxygen + an alkanesulfonate | intracellular | 1.14.14.5 | MetaCyc_GIXT_2683_MONOMER | -
thiosulfate:cyanide sulfurtranserase | H(+) + hydrogen cyanide + trioxidosulfanidosulfate(1-) <=> H(+) + isothiocyanic acid + HSO(3)(-) | intracellular | 2.8.1.1 | MetaCyc_GIXT_1478_MONOMER | -
Succinyl-CoA:L-homoserine O-succinyltransferase | CoA + O-succinyl-L-homoserinate(1-) <=> L-homoserine zwitterion + succinyl-CoA(5-) | intracellular | 2.3.1.46 | GTNG_1680 | -

Genes: GTNG_0387, MetaCyc_GIXT_435_MONOMER, GTNG_0386, MetaCyc_GIXT_434_MONOMER, GTNG_0745, GTNG_2270, GTNG_0065, GTNG_1373, GTNG_2474, MetaCyc_GIXT_77_MONOMER, MetaCyc_GIXT_1445_MONOMER, GTNG_0084, MetaCyc_GIXT_108_MONOMER, GTNG_1680, GTNG_0389, MetaCyc_GIXT_1341_MONOMER, MetaCyc_GIXT_1342_MONOMER, GTNG_1269, GTNG_1270, MetaCyc_GIXT_2683_MONOMER, MetaCyc_GIXT_1478_MONOMER

Subsystem: Sulfur metabolism